Vitamin B2 metabolism in Streptococcus pneumoniae SP19 BS75
Subsystem of AGORA2 Streptococcus pneumoniae SP19 BS75, a genome-scale metabolic model of Streptococcus pneumoniae SP19 BS75, version 2.01. It holds 11 reactions and 8 genes.

1. 3,4-Dihydroxy-2-butanone-4-phosphate synthase (DB4PS), EC 4.1.99.12
   D-ribulose 5-phosphate(2-) → 3,4-dihydroxy-2-butanone 4-phosphate + Formate + H+  (cytosol)
   Genes: 406562.5.622_6.peg

2. riboflavin synthase (RBFSa), EC 2.5.1.9
   4-(1-D-Ribitylamino)-5-aminouracil + 3,4-dihydroxy-2-butanone 4-phosphate → 6,7-Dimethyl-8-(1-D-ribityl)lumazine + 2 H2O + phosphate  (cytosol)
   Genes: 406562.5.621_8.peg

3. riboflavin synthase (RBFSb), EC 2.5.1.9
   2 6,7-Dimethyl-8-(1-D-ribityl)lumazine → 4-(1-D-Ribitylamino)-5-aminouracil + Riboflavin  (cytosol)
   Genes: 406562.5.623_10.peg

4. Riboflavin Kinase (RBFK), EC 2.7.1.26
   ATP + Riboflavin → ADP + FMN + H+  (cytosol)
   Genes: 406562.5.2025_19_17.peg

5. FMN Adenylyltransferase (FMNAT), EC 2.7.7.2
   ATP + FMN + H+ → FAD + Diphosphate  (cytosol)
   Genes: 406562.5.2025_19_17.peg

6. diaminohydroxyphosphoribosylaminopryrimidine deaminase (25drapp) (DHPPDA2), EC 3.5.4.26
   2,5-Diamino-6-(ribosylamino)-4-(3H)-pyrimidinone 5-phosphate + H2O + H+ → 5-Amino-6-(5-phosphoribosylamino)uracil + Ammonium  (cytosol)
   Genes: 406562.5.624_2_5.peg

7. 5-amino-6-(5-phosphoribosylamino)uracil reductase (APRAUR), EC 1.1.1.193
   5-Amino-6-(5-phosphoribosylamino)uracil + H+ + NADPH → 5-Amino-6-(5-phosphoribitylamino)uracil + NADP+  (cytosol)
   Genes: 406562.5.624_2_5.peg

8. Ferroxidase (FERO), EC 1.16.3.1
   4 Fe2+ + 4 H+ + O2 → 4 Fe3+ + 2 H2O  (cytosol)
   Genes: CGSSP19BS75_RS22100

9. GTP cyclohydrolase II (GTPCII), EC 3.5.4.25
   GTP + 3 H2O → 2,5-Diamino-6-hydroxy-4-(5-phosphoribosylamino)-pyrimidine + Formate + 2 H+ + Diphosphate  (cytosol)
   Genes: 406562.5.622_6.peg

10. diaminohydroxyphosphoribosylaminopyrimidine deaminase (DHPPDA), EC 3.5.4.26
   2,5-Diamino-6-hydroxy-4-(5-phosphoribosylamino)-pyrimidine + H2O + H+ → 5-Amino-6-(5-phosphoribosylamino)uracil + Ammonium  (cytosol)
   Genes: CGSSP19BS75_RS16090 and CGSSP19BS75_RS16090

11. GTP diphosphokinase (GTPDPK), EC 2.7.6.5
   ATP + GTP → AMP + Guanosine 3-diphosphate 5-triphosphate + H+  (cytosol)
   Genes: CGSSP19BS75_RS17850

Genes: 406562.5.624_2_5.peg, 406562.5.622_6.peg, CGSSP19BS75_RS16090, CGSSP19BS75_RS22100, 406562.5.2025_19_17.peg, CGSSP19BS75_RS17850, 406562.5.621_8.peg, 406562.5.623_10.peg